AGORA2 Enterococcus faecalis B2202: Galactose metabolism
Organism: Enterococcus faecalis B2202
8 reactions and 13 genes.

1. galactose-6-phosphate isomerase, EC 5.3.1.26
   6-Phospho-D-galactose <=> D-Tagatose 6-phosphate  (cytosol)
   Genes: SOA_RS13715 or SOA_RS13710

2. b-galactosidase, EC 3.2.1.23
   Water + Lactose => D-Galactose + D-glucose  (cytosol)
   Genes: SOA_RS13575

3. Galactokinase, EC 2.7.1.6
   ATP + D-Galactose => ADP + D-galactopyranose 1-phosphate + proton  (cytosol)
   Genes: SOA_RS10050

4. Galactose-1-Phosphate Uridylyltransferase, EC 2.7.7.10, 2.7.7.64
   D-galactopyranose 1-phosphate + proton + UTP <=> Diphosphate + UDP-D-galactose(2-)  (cytosol)
   Genes: SOA_RS17785 or SOA_RS10060

5. UDPglucose 4-Epimerase, EC 5.1.3.2
   UDPglucose <=> UDP-D-galactose(2-)  (cytosol)
   Genes: SOA_RS07955 or SOA_RS10055 or SOA_RS17790 or SOA_RS15315

6. UDPglucose-Hexose-1-Phosphate Uridylyltransferase, EC 2.7.7.12
   D-galactopyranose 1-phosphate + UDPglucose <=> D-Glucose 1-phosphate + UDP-D-galactose(2-)  (cytosol)

7. UTP-Glucose-1-Phosphate Uridylyltransferase, EC 2.7.7.9
   D-Glucose 1-phosphate + proton + UTP <=> Diphosphate + UDPglucose  (cytosol)
   Genes: SOA_RS13300

8. Tagatose-bisphosphate aldolase, EC 4.1.2.40
   D-Tagatose 1,6-biphosphate <=> Dihydroxyacetone phosphate + Glyceraldehyde 3-phosphate  (cytosol)
   Genes: SOA_RS13585 or SOA_RS08205